One subsystem of KBase model GCF_000210915.2, a genome-scale metabolic model of Halobacteriovorax marinus SJ: 3 reactions and 4 genes.
The model file names no subsystems; reactions are grouped by the subsystem or pathway that their identifiers have in BiGG, VMH, KEGG or MetaCyc, so a group may be only a fragment of its pathway.

- H2O [cytosol] → H2O [extracellular space]. H2Ot5, no gene assigned.
- L-Glutamate [extracellular space] + H+ [extracellular space] ⇌ L-Glutamate [cytosol] + H+ [cytosol]. GLUt2, encoded by BMS_RS07135 and BMS_RS17175.
- L-Lysine [cytosol] + H+ [extracellular space] ⇌ L-Lysine [extracellular space] + H+ [cytosol]. L-lysine transport out via proton antiport reversible, encoded by BMS_RS04075 and BMS_RS14640.

Genes: BMS_RS07135, BMS_RS17175, BMS_RS04075, BMS_RS14640

Subsystem: Transport, Vacuolar